Propanoate metabolism in Pseudomonas aeruginosa
Subsystem of Pseudomonas_aeruginosa_SPT18_SEED_model (liaochen1988/Source_code_for_Pseudomonas_Metabolomics_Paper), a genome-scale metabolic model of Pseudomonas aeruginosa. It holds 14 reactions and 17 genes.
The model file names no subsystems; reactions are grouped by the subsystem or pathway that their identifiers have in BiGG, VMH, KEGG or MetaCyc, so a group may be only a fragment of its pathway.

reaction | equation | compartment | EC | gene rule | PMID
2S 3R 3 hydroxybutane 1 2 3 tricarboxylate pyruvate lyase succinate forming | Methylisocitrate ⇌ Pyruvate + Succinate | cytosol_0 | 4.1.3.30 | fig|287.6646.peg.4976 | -
Malonyl CoA pyruvate carboxytransferase | Pyruvate + Malonyl-CoA ⇌ Acetyl-CoA + Oxaloacetate | cytosol_0 | 2.1.3.1 | fig|287.6646.peg.465 | -
(S)-2-Methyl-3-oxopropanoyl-CoA:pyruvate carboxyltransferase | Pyruvate + D-methylmalonyl-CoA ⇌ Oxaloacetate + Propionyl-CoA | cytosol_0 | 2.1.3.1 | fig|287.6646.peg.465 | -
propanoyl CoA oxaloacetate C propanoyltransferase thioester hydrolysing 1 carboxyethyl forming | H2O + Oxaloacetate + Propionyl-CoA → CoA + H+ + 2-Methylcitrate | cytosol_0 | 2.3.3.5, 4.1.3.31 | fig|287.6646.peg.4977 | -
2-Hydroxybutane-1,2,3-tricarboxylate hydro-lyase | 2-Methylcitrate ⇌ H2O + cis-2-Methylaconitate | cytosol_0 | 4.2.1.79 | fig|287.6646.peg.4980 | -
(2S,3R)-3-Hydroxybutane-1,2,3-tricarboxylate hydro-lyase | Methylisocitrate ⇌ H2O + cis-2-Methylaconitate | cytosol_0 | 4.2.1.99 | fig|287.6646.peg.4176 or fig|287.6646.peg.3939 | -
propanoyl CoA phosphate propanoyltransferase | Phosphate + Propionyl-CoA ⇌ CoA + Propionyl phosphate | cytosol_0 | 2.3.1.-, 2.3.1.222, 2.3.1.8 | fig|287.6646.peg.4937 | -
ATP propanoate phosphotransferase | ATP + Propionate ⇌ ADP + Propionyl phosphate | cytosol_0 | 2.7.2.1, 2.7.2.15 | fig|287.6646.peg.4936 or fig|287.6646.peg.2361 | -
Propanoate:CoA ligase (ADP-forming) | ATP + CoA + Propionate ⇌ ADP + Phosphate + Propionyl-CoA | cytosol_0 | 6.2.1.13 | unknown gene and fig|287.6646.peg.1519 | -
3 oxopropanoate NADP oxidoreductase CoA malonylating | NADP + CoA + 3-Oxopropanoate ⇌ NADPH + H+ + Malonyl-CoA | cytosol_0 | 1.2.1.-, 1.2.1.18, 1.2.1.75 | fig|287.6646.peg.1980 | -
(S)-Methylmalonyl-CoA hydrolase | H2O + D-methylmalonyl-CoA ⇌ CoA + H+ + Methylmalonate | cytosol_0 | 3.1.2.17 | fig|287.6646.peg.2646 or fig|287.6646.peg.1338 or fig|287.6646.peg.6565 | -
Propane-1,3-diol:NAD+ 1-oxidoreductase | NADH + H+ + Propanal ⇌ NAD + Optal | cytosol_0 | 1.1.1.1, 1.1.1.202 | fig|287.6646.peg.3369 | -
2-Hydroxybutyrate:NAD+ oxidoreductase | NAD + 2-Hydroxybutyrate ⇌ NADH + H+ + 2-Oxobutyrate | cytosol_0 | 1.1.1.27 | fig|287.6646.peg.5679 or fig|287.6646.peg.3162 | -
propanoyl CoA formate C propanoyltransferase | 2-Oxobutyrate + CoA → Formate + Propionyl-CoA | cytosol_0 | 2.3.1.-, 2.3.1.54 | unknown gene | -

Genes: fig|287.6646.peg.465, fig|287.6646.peg.4977, fig|287.6646.peg.4976, fig|287.6646.peg.1980, fig|287.6646.peg.4937, fig|287.6646.peg.1519, fig|287.6646.peg.4980, fig|287.6646.peg.4936, fig|287.6646.peg.2361, fig|287.6646.peg.4176, fig|287.6646.peg.3939, fig|287.6646.peg.2646, fig|287.6646.peg.1338, fig|287.6646.peg.6565, fig|287.6646.peg.3369, fig|287.6646.peg.5679, fig|287.6646.peg.3162